tetradecanoate biosynthesis (mitochondria) in an organism or community that the file does not name
Subsystem of Clostridium_sp_M62 (aitorres2/Analysis-of-Metabolic-Interactions-in-a-Synthetic-Consortium-Including-Butyrogenic-Gut-Microbes), a genome-scale metabolic model of an organism or community that the file does not name. It holds 45 reactions and 5 genes.

1. (3R)-3-Hydroxybutanoyl-[acyl-carrier-protein] hydro-lyase (rxn05329_c0), EC 4.2.1.59, 4.2.1.58, 4.2.1.60, 4.2.1.61
   (R)-3-Hydroxybutanoyl-[acyl-carrier protein] => H2O + But-2-enoyl-[acyl-carrier protein]  (cytosol)
   Genes: contig_26_32013_31597

2. 3-hydroxyacyl-[acyl-carrier-protein] dehydratase (n-C4:0) (rxn07981_c0), EC 4.2.1.59, 4.2.1.58, 4.2.1.60, 4.2.1.61
   (R)-3-Hydroxyacyl-[acyl-carrier protein] <=> H2O + But-2-enoyl-[acyl-carrier protein]  (cytosol)
   Genes: contig_26_32013_31597

3. (3R)-3-Hydroxybutanoyl-[acyl-carrier-protein] hydro-lyase (rxn05330_c0), EC 2.3.1.85, 2.3.1.86
   D-3-Hydroxyhexanoyl-[acp] <=> H2O + (2E)-Hexenoyl-[acp]  (cytosol)
   Genes: contig_4_61564_60812 or contig_26_32013_31597

4. Hexanoyl-[acyl-carrier protein]:oxoacyl- and enoyl-reducing and thioester-hydrolysing) (rxn05357_c0), EC 2.3.1.86, 2.3.1.85
   H+ + NADPH + (2E)-Hexenoyl-[acp] => NADP + Hexanoyl-ACP  (cytosol)
   Genes: contig_4_61564_60812

5. hexanoyl-[acyl-carrier protein]:malonyl-[acyl-carrier-protein] C-acyltransferase (decarboxylating) (rxn05350_c0), EC 2.3.1.179, 2.3.1.41
   H+ + Hexanoyl-ACP + Malonyl-acyl-carrierprotein- => CO2 + 3-oxooctanoyl-acp + ACP  (cytosol)
   Genes: contig_4_61564_60812 or contig_26_33839_32622 or contig_26_38106_37153

6. (3R)-3-Hydroxypalmitoyl-[acyl-carrier-protein] hydro-lyase (rxn05332_c0), EC 2.3.1.85, 2.3.1.86
   R-3-hydroxypalmitoyl-acyl-carrierprotein- <=> H2O + (2E)-Hexadecenoyl-[acp]  (cytosol)
   Genes: contig_4_61564_60812 or contig_26_32013_31597

7. Hexadecanoyl-[acyl-carrier protein:malonyl-CoA C-acyltransferase(decarboxylating, oxoacyl- and enoyl-reducing and thioester-hydrolysing) (rxn05354_c0), EC 2.3.1.86, 2.3.1.85
   H+ + NADPH + (2E)-Hexadecenoyl-[acp] => NADP + hexadecanoyl-acp  (cytosol)
   Genes: contig_4_61564_60812

8. trans hexadecenoyl-[acp] reductase (NADPH, B-specific) (rxn08393_c0), EC 1.3.1.10, 1.3.1.104, 1.3.1.39
   H+ + NADPH + (2E)-Hexadecenoyl-[acp] <=> NADP + Palmitoyl-ACP  (cytosol)

9. 3-oxoacyl-[acyl-carrier-protein] synthase (n-C18:0) (rxn08001_c0), EC 2.3.1.179, 2.3.1.41
   H+ + Malonyl-acyl-carrierprotein- + Palmitoyl-ACP => CO2 + ACP + 3-Oxooctadecanoyl-[acyl-carrier protein]  (cytosol)
   Genes: contig_26_33839_32622

10. (3R)-3-Hydroxybutanoyl-[acyl-carrier-protein] hydro-lyase (rxn05333_c0), EC 2.3.1.85, 2.3.1.86
   (R)-3-Hydroxydecanoyl-[acyl-carrier protein] <=> H2O + (2E)-Decenoyl-[acp]  (cytosol)
   Genes: contig_4_61564_60812 or contig_26_32013_31597

11. Decanoyl-[acyl-carrier protein]:malonyl-CoA C-acyltransferase(decarboxylating, oxoacyl- and enoyl-reducing and thioester-hydrolysing) (rxn05356_c0), EC 2.3.1.86, 2.3.1.85
   H+ + NADPH + (2E)-Decenoyl-[acp] => NADP + Decanoyl-ACP  (cytosol)
   Genes: contig_4_61564_60812

12. Decanoyl-[acyl-carrier protein]:malonyl-[acyl-carrier-protein] C-acyltransferase (decarboxylating) (rxn05348_c0), EC 2.3.1.179, 2.3.1.41
   H+ + Decanoyl-ACP + Malonyl-acyl-carrierprotein- => CO2 + 3-oxododecanoyl-acp + ACP  (cytosol)
   Genes: contig_4_61564_60812 or contig_26_33839_32622 or contig_26_38106_37153

13. fatty-acyl-ACP hydrolase (rxn08433_c0), EC 3.1.2.14
   H2O + Decanoyl-ACP => H+ + ACP + Decanoate  (cytosol)

14. (3R)-3-Hydroxybutanoyl-[acyl-carrier-protein] hydro-lyase (rxn05334_c0), EC 2.3.1.85, 2.3.1.86
   (R)-3-Hydroxyoctanoyl-[acyl-carrier protein] => H2O + (2E)-Octenoyl-[acp]  (cytosol)
   Genes: contig_4_61564_60812 or contig_26_32013_31597

15. Octanoyl-[acyl-carrier protein]:malonyl-CoA C-acyltransferase(decarboxylating, oxoacyl- and enoyl-reducing and thioester-hydrolysing) (rxn05352_c0), EC 2.3.1.86, 2.3.1.85
   H+ + NADPH + (2E)-Octenoyl-[acp] => NADP + Octanoyl-ACP  (cytosol)
   Genes: contig_4_61564_60812

16. Octanoyl-[acyl-carrier protein]:malonyl-[acyl-carrier-protein] C-acyltransferase (decarboxylating) (rxn05343_c0), EC 2.3.1.179, 2.3.1.41
   H+ + Octanoyl-ACP + Malonyl-acyl-carrierprotein- => CO2 + 3-oxodecanoyl-acp + ACP  (cytosol)
   Genes: contig_4_61564_60812 or contig_26_33839_32622 or contig_26_38106_37153

17. fatty-acyl-ACP hydrolase (rxn08438_c0), EC 3.1.2.14
   H2O + Octanoyl-ACP => H+ + ACP + octanoate  (cytosol)

18. (3R)-3-Hydroxypalmitoyl-[acyl-carrier-protein] hydro-lyase (rxn05335_c0), EC 2.3.1.85, 2.3.1.86
   HMA <=> H2O + (2E)-Tetradecenoyl-[acp]  (cytosol)
   Genes: contig_4_61564_60812 or contig_26_32013_31597

19. Tetradecanoyl-[acyl-carrier protein]:malonyl-CoA C-acyltransferase(decarboxylating, oxoacyl- and enoyl-reducing and thioester-hydrolysing) (rxn05351_c0), EC 2.3.1.86, 2.3.1.85
   H+ + NADPH + (2E)-Tetradecenoyl-[acp] => NADP + Myristoyl-ACP  (cytosol)
   Genes: contig_4_61564_60812

20. Tetradecanoyl-[acyl-carrier protein]:malonyl-[acyl-carrier-protein] C-acyltransferase (decarboxylating) (rxn05344_c0), EC 2.3.1.179, 2.3.1.41
   H+ + Myristoyl-ACP + Malonyl-acyl-carrierprotein- => CO2 + 3-oxohexadecanoyl-acp + ACP  (cytosol)
   Genes: contig_4_61564_60812 or contig_26_33839_32622 or contig_26_38106_37153

21. fatty-acyl-ACP hydrolase (rxn08434_c0), EC 3.1.2.14
   H2O + Myristoyl-ACP => H+ + ACP + Myristic acid  (cytosol)

22. butyryl-[acyl-carrier protein]:malonyl-[acyl-carrier-protein] C-acyltransferase (decarboxylating) (rxn05346_c0), EC 2.3.1.179, 2.3.1.41
   H+ + Butyryl-ACP + Malonyl-acyl-carrierprotein- => CO2 + 3-Oxohexanoyl-[acp] + ACP  (cytosol)
   Genes: contig_4_61564_60812 or contig_26_33839_32622 or contig_26_38106_37153

23. Dodecanoyl-[acyl-carrier protein]: malonyl-CoA C-acyltransferase(decarboxylating, oxoacyl- and enoyl-reducing and thioester-hydrolysing) (rxn05355_c0), EC 2.3.1.86, 2.3.1.85
   H+ + NADPH + (2E)-Dodecenoyl-[acp] => NADP + Dodecanoyl-ACP  (cytosol)
   Genes: contig_4_61564_60812

24. dodecanoyl-[acyl-carrier-protein]:malonyl-[acyl-carrier-protein] C-acyltransferase (decarboxylating) (rxn05345_c0), EC 2.3.1.179, 2.3.1.41
   H+ + Dodecanoyl-ACP + Malonyl-acyl-carrierprotein- => CO2 + 3-oxotetradecanoyl-acp + ACP  (cytosol)
   Genes: contig_4_61564_60812 or contig_26_33839_32622 or contig_26_38106_37153

25. Dodecanoyl-[acyl-carrier-protein] hydrolase (rxn06556_c0), EC 3.1.2.21
   H2O + Dodecanoyl-ACP => H+ + ACP + ddca  (cytosol)
   Genes: contig_29_30548_28251

26. Acyl-[acyl-carrier protein]:NADP+ oxidoreductase (A-specific) (rxn05995_c0), EC 1.3.1.10, 1.3.1.104, 1.3.1.39
   H+ + NADPH + trans-2,3-Dehydroacyl-[acyl-carrier protein] => NADP + Acyl-[acyl-carrier protein]  (cytosol)

27. (3R)-3-Hydroxypalmitoyl-[acyl-carrier protein] hydro-lyase (rxn06698_c0), EC 4.2.1.59, 4.2.1.58, 4.2.1.60, 4.2.1.61
   R-3-hydroxypalmitoyl-acyl-carrierprotein- <=> H2O + 2-Hexadecenoyl-[acyl-carrier protein]  (cytosol)
   Genes: contig_26_32013_31597

28. 3-hydroxyacyl-[acyl-carrier-protein] dehydratase (n-C12:1) (rxn07976_c0), EC 4.2.1.59, 4.2.1.58, 4.2.1.60, 4.2.1.61
   (R)-3-hydroxy-cis-dodec-5-enoyl-[acyl-carrier protein] => H2O + trans-3-cis-5-dodecenoyl-[acyl-carrier protein]  (cytosol)
   Genes: contig_26_32013_31597

29. 3-hydroxyacyl-[acyl-carrier-protein] dehydratase (n-C14:1) (rxn07977_c0), EC 4.2.1.59, 4.2.1.58, 4.2.1.60, 4.2.1.61
   (R)-3-hydroxy-cis-myristol-7-eoyl-[acyl-carrier protein] => H2O + trans-3-cis-7-myristoleoyl-[acyl-carrier protein]  (cytosol)
   Genes: contig_26_32013_31597

30. 3-hydroxyacyl-[acyl-carrier-protein] dehydratase (n-C16:1) (rxn07978_c0), EC 4.2.1.59, 4.2.1.58, 4.2.1.60, 4.2.1.61
   (R)-3-hydroxy-cis-palm-9-eoyl-[acyl-carrier protein] => H2O + trans-3-cis-9-palmitoleoyl-[acyl-carrier protein]  (cytosol)
   Genes: contig_26_32013_31597

31. 3-hydroxyacyl-[acyl-carrier-protein] dehydratase (n-C18:0) (rxn07979_c0), EC 4.2.1.59, 4.2.1.58, 4.2.1.60, 4.2.1.61
   R-3-Hydroxyoctadecanoyl-acyl-carrierprotein- => H2O + trans-octadec-2-enoyl-[acyl-carrier protein]  (cytosol)
   Genes: contig_26_32013_31597

32. 3-hydroxyacyl-[acyl-carrier-protein] dehydratase (n-C18:1) (rxn07980_c0), EC 4.2.1.59, 4.2.1.58, 4.2.1.60, 4.2.1.61
   (R)-3-hydroxy-cis-vacc-11-enoyl-[acyl-carrier protein] => H2O + trans-3-cis-11-vacceoyl-[acyl-carrier protein]  (cytosol)
   Genes: contig_26_32013_31597

33. 3-oxoacyl-[acyl-carrier-protein] synthase (n-C12:1) (rxn07997_c0), EC 2.3.1.179, 2.3.1.41
   H+ + Malonyl-acyl-carrierprotein- + cis-dec-3-enoyl-[acyl-carrier protein] => CO2 + ACP + 3-oxo-cis-dodec-5-enoyl-[acyl-carrier protein]  (cytosol)
   Genes: contig_26_33839_32622

34. 3-oxoacyl-[acyl-carrier-protein] synthase (n-C14:1) (rxn07998_c0), EC 2.3.1.179, 2.3.1.41
   H+ + Malonyl-acyl-carrierprotein- + cis-dodec-5-enoyl-[acyl-carrier protein] => CO2 + ACP + 3-oxo-cis-myristol-7-eoyl-[acyl-carrier protein]  (cytosol)
   Genes: contig_26_33839_32622

35. 3-oxoacyl-[acyl-carrier-protein] synthase (n-C16:1) (rxn08000_c0), EC 2.3.1.179, 2.3.1.41
   H+ + Malonyl-acyl-carrierprotein- + Tetradecenoyl-ACP => CO2 + ACP + 3-oxo-cis-palm-9-eoyl-[acyl-carrier protein]  (cytosol)
   Genes: contig_26_33839_32622

36. 3-oxoacyl-[acyl-carrier-protein] synthase (n-C18:1) (rxn08002_c0), EC 2.3.1.179, 2.3.1.41
   H+ + Malonyl-acyl-carrierprotein- + Hexadecenoyl-ACP => CO2 + ACP + 3-oxo-cis-vacc-11-enoyl-[acyl-carrier protein]  (cytosol)
   Genes: contig_26_33839_32622

37. fatty-acyl-ACP hydrolase (rxn09456_c0), EC 3.1.2.14
   H2O + Octadecanoyl-ACP => H+ + ACP + ocdca  (cytosol)

38. b-ketoacyl synthetase (Iso-C14:0) (rxn13667_c0), EC 2.3.1.179, 2.3.1.41
   12 H+ + 8 NADPH + 4 Malonyl-acyl-carrierprotein- + Iso-C6:0 ACP => 4 H2O + 4 CO2 + 8 NADP + 4 ACP + Iso-C14:0 ACP  (cytosol)
   Genes: contig_26_33839_32622

39. b-ketoacyl synthetase (Iso-C15:0) (rxn13668_c0), EC 2.3.1.179, 2.3.1.41
   12 H+ + 8 NADPH + 4 Malonyl-acyl-carrierprotein- + Iso-C7:0 ACP => 4 H2O + 4 CO2 + 8 NADP + 4 ACP + iso-C15:0 ACP  (cytosol)
   Genes: contig_26_33839_32622

40. b-ketoacyl synthetase (C15:0) (rxn13669_c0), EC 2.3.1.179, 2.3.1.41
   15 H+ + 10 NADPH + 5 Malonyl-acyl-carrierprotein- + Fatty Acid (n-C5:0 ACP) => 5 H2O + 5 CO2 + 10 NADP + 5 ACP + pentadecanoyl-ACP (n-C15:0ACP)  (cytosol)
   Genes: contig_26_33839_32622

41. b-ketoacyl synthetase (Iso-C16:0) (rxn13671_c0), EC 2.3.1.179, 2.3.1.41
   15 H+ + 10 NADPH + 5 Malonyl-acyl-carrierprotein- + Iso-C6:0 ACP => 5 H2O + 5 CO2 + 10 NADP + 5 ACP + Iso-C16:0 ACP  (cytosol)
   Genes: contig_26_33839_32622

42. b-ketoacyl synthetase (C17:0) (rxn13673_c0), EC 2.3.1.179, 2.3.1.41
   18 H+ + 12 NADPH + 6 Malonyl-acyl-carrierprotein- + Fatty Acid (n-C5:0 ACP) => 6 H2O + 6 CO2 + 12 NADP + 6 ACP + heptadecanoyl-ACP (n-C17:0ACP)  (cytosol)
   Genes: contig_26_33839_32622

43. MALONYL-ACPDECARBOX-RXN (rxn27984_c0), EC 2.3.1.179, 2.3.1.41
   H+ + Malonyl-acyl-carrierprotein- => CO2 + Acetyl-ACP  (cytosol)
   Genes: contig_26_33839_32622

44. Acyl-[acyl-carrier-protein]:malonyl-[acyl-carrier-protein] C-acyltransferase (decarboxylating) (rxn05347_c0), EC 2.3.1.179, 2.3.1.41
   H+ + Malonyl-acyl-carrierprotein- + Acetyl-ACP => CO2 + Acetoacetyl-ACP + ACP  (cytosol)
   Genes: contig_4_61564_60812 or contig_26_33839_32622 or contig_26_38106_37153

45. RXN-9548 (rxn34724_c0), EC 3.1.2.14
   H2O + Stearoyl-[acyl-carrier protein] => H+ + ACP + ocdca  (cytosol)